One subsystem of Faecimonas_intestinavium_corn_gapFilled_adapted (ParkinsonLab/Chicken_microbiome), a genome-scale metabolic model of an organism or community that the file does not name: 3 reactions and 1 gene.

1. 3-Oxopropanoate:NAD+ oxidoreductase (decarboxylating, CoA-acetylating), EC 1.2.1.18
   NAD + CoA + 3-Oxopropanoate -> NADH + Acetyl-CoA + CO2  (cytosol)
   Genes: k141_595_5765_7186

2. 3-Oxopropanoate:NADP+ oxidoreductase (decarboxylating, CoA-acetylating), EC 1.2.1.18
   CoA + NADP + 3-Oxopropanoate -> Acetyl-CoA + NADPH + CO2  (cytosol)
   Genes: k141_595_5765_7186

3. 3-oxopropanoate:NADP+ oxidoreductase (CoA-malonylating), EC 1.2.1.18
   CoA + NADP + 3-Oxopropanoate <-> H+ + NADPH + Malonyl-CoA  (cytosol)
   Genes: k141_595_5765_7186

Subsystem: propanoyl-CoA degradation II